A KEGG organism pathway
Organism: Chitinophaga sp. 180180018-2 (Prokaryotes > Bacteria > Bacteroidota > Chitinophaga)
Projected from a reference pathway through KEGG orthologs, so not all of it need apply to this organism.
Only part of this genome's gene assignments is listed here.

Reaction sequence 1 (genes listed for only part of it)
(1) L-Methionine => S-Adenosyl-L-methionine. Orthophosphate + Diphosphate + S-Adenosyl-L-methionine <=> ATP + L-Methionine + H2O (R00177, EC 2.5.1.6). Catalysed by S-adenosylmethionine synthetase: metK (UNH65_12505).
(2) S-Adenosyl-L-methionine => S-Adenosyl-L-homocysteine. Reaction R04858.
(3) S-Adenosyl-L-homocysteine => L-Homocysteine. S-Adenosyl-L-homocysteine + H2O <=> Adenosine + L-Homocysteine (R00192, EC 3.13.2.1). Catalysed by adenosylhomocysteinase: ahcY (UNH65_03355).
(4) L-Serine + L-Homocysteine => L-Cystathionine. Reaction R01290.

Further reactions
* 5,10-Methylenetetrahydrofolate <=> 5,10-Methenyltetrahydrofolate. 5,10-Methylenetetrahydrofolate + NADP+ <=> 5,10-Methenyltetrahydrofolate + NADPH (R01220, EC 1.5.1.5). Catalysed by methylenetetrahydrofolate dehydrogenase (NADP+) / methenyltetrahydrofolate cyclohydrolase: folD (UNH65_01380).
* 5,10-Methenyltetrahydrofolate <=> 10-Formyltetrahydrofolate. 5,10-Methenyltetrahydrofolate + H2O <=> 10-Formyltetrahydrofolate + H+ (R01655, EC 3.5.4.9). Catalysed by methylenetetrahydrofolate dehydrogenase (NADP+) / methenyltetrahydrofolate cyclohydrolase: folD.
* L-Cystathionine => L-Cysteine. L-Cystathionine + H2O <=> L-Cysteine + Ammonia + 2-Oxobutanoate (R01001, EC 4.4.1.1). Catalysed by cystathionine gamma-lyase: UNH65_10275, UNH65_31445.
* Tetrahydrofolate <=> 5,10-Methylenetetrahydrofolate. [Protein]-S8-aminomethyldihydrolipoyllysine + Tetrahydrofolate <=> Dihydrolipoylprotein + 5,10-Methylenetetrahydrofolate + Ammonia (R04125, EC 2.1.2.10). Catalysed by glycine cleavage system T protein (aminomethyltransferase): gcvT (UNH65_30715).
* 5,10-Methylenetetrahydrofolate => 5-Methyltetrahydrofolate. 5-Methyltetrahydrofolate + NAD+ <=> 5,10-Methylenetetrahydrofolate + NADH + H+ (R07168, EC 1.5.1.54). Catalysed by methylenetetrahydrofolate reductase (NADH): metF (UNH65_29335).
* 5,10-Methenyltetrahydrofolate => Folinic acid. Folinic acid <=> 5,10-Methenyltetrahydrofolate + H2O (R02300, EC 2.1.2.10). Catalysed by glycine cleavage system T protein (aminomethyltransferase): gcvT.
* 10-Formyltetrahydrofolate <=> Tetrahydrofolate. 10-Formyltetrahydrofolate + 1-(5'-Phosphoribosyl)-5-amino-4-imidazolecarboxamide <=> Tetrahydrofolate + 1-(5'-Phosphoribosyl)-5-formamido-4-imidazolecarboxamide (R04560, EC 2.1.2.3). Catalysed by phosphoribosylaminoimidazolecarboxamide formyltransferase / IMP cyclohydrolase: purH (UNH65_28945).

The pathway described above: One carbon pool by folate - Chitinophaga sp. 180180018-2
KEGG pathway chii00670
Class: Metabolism > Metabolism of cofactors and vitamins
